ecModel (SysBioChalmers/EnzymeConstrained_humanModels): Pentose phosphate pathway
Organism: Homo sapiens
45 reactions and 28 genes.
The model file names no subsystems; reactions are grouped by the subsystem or pathway that their identifiers have in BiGG, VMH, KEGG or MetaCyc, so a group may be only a fragment of its pathway.

reaction | equation | compartment | EC | gene rule | PMID
(No1) | glucose-6-phosphate [endoplasmic reticulum] + NADP+ [endoplasmic reticulum] + 1.10668e-06 prot_P11413 [extracellular] → glucono-1,5-lactone-6-phosphate [endoplasmic reticulum] + H+ [endoplasmic reticulum] + NADPH [endoplasmic reticulum] | several | - | G6PD | -
(arm) | glucono-1,5-lactone-6-phosphate + H2O → pmet_HMR_4623 | endoplasmic reticulum | - | H6PD or PGLS | -
(arm) | glucono-1,5-lactone-6-phosphate + H+ + NADH → pmet_HMR_8653 | endoplasmic reticulum | - | H6PD or PGLS | -
(arm) | ribose-1-phosphate → pmet_HMR_4354 | cytosol | - | PGM1 or PGM2 | -
(No1) | 6-phospho-D-gluconate [endoplasmic reticulum] + NADP+ [endoplasmic reticulum] + 3.80518e-06 prot_P52209 [extracellular] → CO2 [endoplasmic reticulum] + H+ [endoplasmic reticulum] + NADPH [endoplasmic reticulum] + ribulose-5-phosphate [endoplasmic reticulum] | several | - | PGD | -
(reversible) (No1) | ribulose-5-phosphate [endoplasmic reticulum] + 8.07494e-08 prot_P49247 [extracellular] → ribose-5-phosphate [endoplasmic reticulum] | several | - | RPIA | -
(No1) | ribose-5-phosphate [endoplasmic reticulum] + 8.07494e-08 prot_P49247 [extracellular] → ribulose-5-phosphate [endoplasmic reticulum] | several | - | RPIA | -
(arm) | ADP + sedoheptulose-1,7-bisphosphate → pmet_HMR_4567 | cytosol | - | PFKP or PFKL or PFKM | -
(arm) | sedoheptulose-1,7-bisphosphate + UDP → pmet_HMR_4568 | cytosol | - | PFKP or PFKL or PFKM | -
(arm) | 2-deoxy-D-ribose-1-phosphate → pmet_HMR_4710 | cytosol | - | PGM2 or ST20 | -
(arm) | H+ + NADH + ribose → pmet_HMR_4841 | cytosol | - | ALDH3B1 or ALDH3A1 or ALDH3B2 or ALDH1A3 | -
(arm) | ATP + deoxyribose → pmet_HMR_8074 | cytosol | - | BABAM2 or RBKS | -
Deoxyribokinase (No1) | ATP [cytosol] + deoxyribose [cytosol] + 2.83447e-05 prot_Q9H477 [extracellular] → 2-deoxy-D-ribose-5-phosphate [cytosol] + ADP [cytosol] + H+ [cytosol] | several | - | RBKS | -
(No1) | 2-deoxy-D-ribose-5-phosphate [cytosol] + 0.00340136 prot_Q9Y315 [extracellular] → acetaldehyde [cytosol] + GAP [cytosol] | several | - | DERA | -
(reversible) (No1) | acetaldehyde [cytosol] + GAP [cytosol] + 0.00340136 prot_Q9Y315 [extracellular] → 2-deoxy-D-ribose-5-phosphate [cytosol] | several | - | DERA | -
(reversible) (arm) | 2-deoxy-D-ribose-5-phosphate → pmet_HMR_4710_REV | cytosol | - | PGM2 or ST20 | -
(No1) | GAP [cytosol] + sedoheptulose-7-phosphate [cytosol] + 1.443e-05 prot_P37837 [extracellular] → erythrose-4-phosphate [cytosol] + fructose-6-phosphate [cytosol] | several | - | TALDO1 | -
(arm) | D-xylulose-5-phosphate + erythrose-4-phosphate → pmet_HMR_4404 | cytosol | - | TKTL1 or TKTL2 or TKT | -
(reversible) (No1) | erythrose-4-phosphate [cytosol] + fructose-6-phosphate [cytosol] + 1.443e-05 prot_P37837 [extracellular] → GAP [cytosol] + sedoheptulose-7-phosphate [cytosol] | several | - | TALDO1 | -
(reversible) (arm) | fructose-6-phosphate + GAP → pmet_HMR_4404_REV | cytosol | - | TKTL1 or TKTL2 or TKT | -
(reversible) (arm) | GAP + sedoheptulose-7-phosphate → pmet_HMR_4501_REV | cytosol | - | TKTL1 or TKTL2 or TKT | -
(reversible) (arm) | ATP + sedoheptulose-7-phosphate → pmet_HMR_4567_REV | cytosol | - | PFKP or PFKL or PFKM | -
(reversible) (arm) | sedoheptulose-7-phosphate + UTP → pmet_HMR_4568_REV | cytosol | - | PFKP or PFKL or PFKM | -
(reversible) (arm) | ATP + ribose → pmet_HMR_4350_REV | cytosol | - | BABAM2 or RBKS | -
(reversible) (arm) | ATP + D-gluconic acid → pmet_HMR_4476_REV | cytosol | - | SAT1 or SAT2 | -
(reversible) (arm) | NAD+ + ribitol → pmet_HMR_4841_REV | cytosol | - | ALDH3B1 or ALDH3A1 or ALDH3B2 or ALDH1A3 | -
(reversible) (arm) | glucose-6-phosphate + NAD+ → pmet_HMR_8653_REV | endoplasmic reticulum | - | H6PD or PGLS | -
(arm) | ATP + ribose-5-phosphate → pmet_HMR_4052 | cytosol | - | PRPS2 or PRPS1 or PRPS1L1 | -
(No1) | glucono-1,5-lactone-6-phosphate [cytosol] + H+ [cytosol] + NADPH [cytosol] + 4.86476e-07 prot_P11413 [extracellular] → glucose-6-phosphate [cytosol] + NADP+ [cytosol] | several | - | G6PD | -
Glucose 6-Phosphate Dehydrogenase (No1) | 3 glucose-6-phosphate [cytosol] + 3 NADP+ [cytosol] + 3.32005e-06 prot_P11413 [extracellular] → 3 glucono-1,5-lactone-6-phosphate [cytosol] + 3 H+ [cytosol] + 3 NADPH [cytosol] | several | - | G6PD | -
(arm) | glucono-1,5-lactone-6-phosphate + H2O → pmet_HMR_4625 | cytosol | - | H6PD or PGLS | -
6-Phosphogluconolactonase (No1) | 3 glucono-1,5-lactone-6-phosphate [cytosol] + 3 H2O [cytosol] + 1.81808e-07 prot_O95336 [extracellular] → 3 6-phospho-D-gluconate [cytosol] + 3 H+ [cytosol] | several | - | PGLS | -
(No1) | 6-phospho-D-gluconate [cytosol] + NADP+ [cytosol] + 3.80518e-06 prot_P52209 [extracellular] → CO2 [cytosol] + H+ [cytosol] + NADPH [cytosol] + ribulose-5-phosphate [cytosol] | several | - | PGD | -
Ribulose 5-Phosphate 3-Epimerase (No1) | 2 ribulose-5-phosphate [cytosol] + 3.91236e-08 prot_Q96AT9 [extracellular] → 2 D-xylulose-5-phosphate [cytosol] | several | - | RPE | -
(No1) | D-xylulose-5-phosphate [cytosol] + 3.91236e-08 prot_Q96AT9 [extracellular] → ribulose-5-phosphate [cytosol] | several | - | RPE | -
(reversible) (No1) | ribulose-5-phosphate [cytosol] + 8.07494e-08 prot_P49247 [extracellular] → ribose-5-phosphate [cytosol] | several | - | RPIA | -
(arm) | ADP + ribose-5-phosphate → pmet_HMR_4350 | cytosol | - | BABAM2 or RBKS | -
(No1) | ribose-5-phosphate [cytosol] + 8.07494e-08 prot_P49247 [extracellular] → ribulose-5-phosphate [cytosol] | several | - | RPIA | -
(reversible) (No1) | ribulose-5-phosphate [cytosol] + 3.91236e-08 prot_Q96AT9 [extracellular] → D-xylulose-5-phosphate [cytosol] | several | - | RPE | -
(arm) | D-xylulose-5-phosphate + ribose-5-phosphate → pmet_HMR_4501 | cytosol | - | TKTL1 or TKTL2 or TKT | -
Ribulose 5-Phosphate 3-Epimerase (reversible) (No1) | 2 D-xylulose-5-phosphate [cytosol] + 3.91236e-08 prot_Q96AT9 [extracellular] → 2 ribulose-5-phosphate [cytosol] | several | - | RPE | -
(reversible) (arm) | ribose-5-phosphate → pmet_HMR_4354_REV | cytosol | - | PGM1 or PGM2 | -
(arm) | 6-phospho-D-gluconate + ADP → pmet_HMR_4476 | cytosol | - | SAT1 or SAT2 | -
Phosphogluconate Dehydrogenase (No1) | 3 6-phospho-D-gluconate [cytosol] + 3 NADP+ [cytosol] + 1.14155e-05 prot_P52209 [extracellular] → 3 CO2 [cytosol] + 3 NADPH [cytosol] + 3 ribulose-5-phosphate [cytosol] | several | - | PGD | -
(reversible) (No1) | glucose-6-phosphate [cytosol] + NADP+ [cytosol] + 1.10668e-06 prot_P11413 [extracellular] → glucono-1,5-lactone-6-phosphate [cytosol] + H+ [cytosol] + NADPH [cytosol] | several | - | G6PD | -